EMBL GEMs Corynebacterium falsenii 355 CFAL: Vitamins and Cofactor Biosynthesis
Organism: Corynebacterium falsenii 355 CFAL
3 reactions and 3 genes.
The model file names no subsystems; reactions are grouped by the subsystem or pathway that their identifiers have in BiGG, VMH, KEGG or MetaCyc, so a group may be only a fragment of its pathway.

1. Acyl Carrier Protein Synthase, EC 3.6.1.-
   Coenzyme A + H2O -> 2 H+ + Pantetheine 4'-phosphate + Adenosine 3',5'-bisphosphate  (cytosol)
   Genes: WP_053087683.1

2. 2C-methyl-D-erythritol 2,4 cyclodiphosphate dehydratase
   2-C-methyl-D-erythritol 2,4-cyclodiphosphate + H+ + Ferredoxin (reduced form 4:2) -> 1-hydroxy-2-methyl-2-(E)-butenyl 4-diphosphate + H2O + Ferredoxin (oxidized form 4:2)  (cytosol)
   Genes: WP_048738212.1

3. Phosphopantothenate-cysteine ligase, EC 6.3.2.5
   D-4'-Phosphopantothenate + CTP + L-Cysteine -> N-((R)-4-Phosphopantothenoyl)-L-cysteine + CDP + H+ + Phosphate  (cytosol)
   Genes: WP_048738016.1